One subsystem of 192222.6 (emmamglass/PATHGENN), a genome-scale metabolic model of Campylobacter jejuni subsp. jejuni NCTC 11168 = ATCC 700819: 6 reactions and 11 genes.
The model file names no subsystems; reactions are grouped by the subsystem or pathway that their identifiers have in BiGG, VMH, KEGG or MetaCyc, so a group may be only a fragment of its pathway.
Gene identifiers with a prefix, such as cju:C8J_1276, appear to be sequence matches in KEGG and can belong to other species.

1. ammonia:ferricytochrome-c oxidoreductase, EC 1.7.2.2
   6 Cytochrome c3+ + 2 H2O + NH3 ⇌ 7 H+ + Nitrite + 6 Cytochrome c2+  (cytosol)
   Genes: cju:C8J_1276 or cje:Cj1357c

2. ammonium-hydroxide:NADP+ oxidoreductase, EC 1.7.1.4
   3 NADH + 4 H+ + Nitrite → NH4OH + H2O + 3 NAD  (cytosol)
   Genes: aprs:BI364_15200 or splu:LK06_009210

3. ethylnitronate:oxygen 2-oxidoreductase (nitrite-forming), EC 1.13.12.16
   Ethylnitronate + O2 + H+ + FMNH2 ⇌ H2O + FMN + Acetaldehyde + Nitrite  (cytosol)
   Genes: cje:Cj1270c

4. ATP:carbamate phosphotransferase, EC 2.7.2.2
   Carbamate + ATP ⇌ ADP + Carbamoylphosphate  (cytosol)
   Genes: cje:Cj0279 or haxi:HAALTHF_04080n or cje:Cj1494c

5. reduced ferredoxin:dinitrogen oxidoreductase (ATP-hydrolysing), EC 1.18.6.1
   N2 + 16 H2O + 16 ATP + 8 Reducedferredoxin ⇌ H2 + 16 ADP + 16 Phosphate + 2 NH3 + 6 H+ + 8 Oxidizedferredoxin  (cytosol)
   Genes: ctyk:CTK_C16040 or mae:Maeo_0506

6. Nitrile aminohydrolase, EC 3.5.5.1, 3.5.5.2, 3.5.5.5
   R-CN + 2 H2O ⇌ NH3 + Carboxylic acid  (cytosol)
   Genes: cje:Cj1056c

Genes: cju:C8J_1276, cje:Cj1357c, aprs:BI364_15200, splu:LK06_009210, cje:Cj0279, haxi:HAALTHF_04080n, cje:Cj1494c, ctyk:CTK_C16040, mae:Maeo_0506, cje:Cj1270c, cje:Cj1056c

Subsystem: Nitrogen metabolism